Path2Models BMID000000142261: Nicotinate and nicotinamide metabolism
Organism: Chlamydia psittaci MN
2 reactions and 1 gene.
The model assigns no subsystems; reactions are grouped by the KEGG pathway of their KEGG reaction, so a group may be only a fragment of its pathway. Arrows are two-way because the pipeline did not curate directions.

- nicotinate beta-D-ribonucleotide + H2O ⇌ beta-D-ribosylnicotinate + phosphate in the intracellular. Nicotinate D-ribonucleotide phosphohydrolase (EC 3.1.3.5), encoded by B599_0562.
- H2O + beta-nicotinamide D-ribonucleotide ⇌ beta-nicotinamide D-riboside + phosphate in the intracellular. Nicotinamide ribonucleotide phosphohydrolase (EC 3.1.3.5), encoded by B599_0562.